A KEGG organism pathway
Organism: Methanocaldococcus lauensis SG7 (Prokaryotes > Archaea > Methanobacteriota > Methanocaldococcus)
Genes are placed on KEGG's reference pathway by orthology. The organism may not use every step.

Reactions
* D-Glutamine => D-Glutamate. D-Glutamine + H2O <=> D-Glutamate + Ammonia (R01579, EC 3.5.1.2). Catalysed by phosphoribosylformylglycinamidine synthase subunit PurQ / glutaminase: purQ (MLAUSG7_1225).
* LL-2,6-Diaminoheptanedioate <=> meso-2,6-Diaminoheptanedioate (R02735, EC 5.1.1.7). Catalysed by diaminopimelate epimerase: dapF (MLAUSG7_0874).
* meso-2,6-Diaminoheptanedioate => L-Lysine. meso-2,6-Diaminoheptanedioate <=> L-Lysine + CO2 (R00451, EC 4.1.1.20). Catalysed by diaminopimelate decarboxylase: lysA (MLAUSG7_0097).

Compounds on the reference map, across all species
Pyruvate; L-Glutamate; 2-Oxoglutarate; Oxaloacetate; Glycine; L-Alanine; L-Lysine; L-Aspartate; L-Arginine; L-Glutamine; L-Serine; L-Methionine; L-Ornithine; L-Phenylalanine; Acetaldehyde; L-Cysteine; D-Alanine; Putrescine; L-Histidine; L-Proline; Phenylpyruvate; L-Threonine; D-Glutamate; D-Aspartate; 5-Aminopentanoate; 2,5-Dioxopentanoate; D-Ornithine; N-Acetyl-L-glutamate; LL-2,6-Diaminoheptanedioate; meso-2,6-Diaminoheptanedioate; UDP-N-acetylmuramoyl-L-alanyl-D-glutamate; D-Lysine; D-Serine; D-Proline; D-Arginine; D-Cysteine; D-Glutamine; D-Threonine; D-Methionine; D-Alanyl-D-alanine; 5-Amino-2-oxopentanoic acid; Hydroxyproline; 4-Methylthio-2-oxobutanoic acid; Bacitracin; Cadaverine; D-Lombricine; 5-Oxo-D-proline; D-Phenylalanine; N-Phospho-D-lombricine; 6-Amino-2-oxohexanoate; 2-Amino-4-oxopentanoic acid; cis-4-Hydroxy-D-proline; 1-Pyrroline-2-carboxylate; 5-Guanidino-2-oxopentanoate; 5-D-Glutamyl-D-glutamyl-peptide; (2R,4S)-2,4-Diaminopentanoate; O-D-Alanyl-poly(ribitol phosphate); 1-Pyrroline-4-hydroxy-2-carboxylate; D-Alanyl-alanyl-poly(glycerolphosphate); (2R,5S)-2,5-Diaminohexanoate; N-Acetyl-D-phenylalanine; 2-Amino-5-oxohexanoate; Linatine; 2-Oxo-4-hydroxy-5-aminovalerate; Pyrrole-2-carboxylate; D-Histidine; Staphylopine; (2S)-2-Amino-4-{[(1R)-1-carboxy-2-(1H-imidazol-4-yl)ethyl]amino}butanoate; N-Acetyl-D-glutamate

This pathway is D-Amino acid metabolism - Methanocaldococcus lauensis SG7.
KEGG pathway mesg00470
Class: Metabolism > Metabolism of other amino acids

Related pathways
* Glycolysis / Gluconeogenesis; Citrate cycle (TCA cycle); Alanine, aspartate and glutamate metabolism; Glycine, serine and threonine metabolism; Cysteine and methionine metabolism; Lysine biosynthesis; Lysine degradation; Arginine and proline metabolism; Histidine metabolism; Phenylalanine metabolism; Pyruvate metabolism
